SRR9205598.asm1 (Gibbons-Lab/2021_microbiome_course_data): Aromatic Compounds Degradation, B Ketoadipate pathway
Organism: an organism or community that the file does not name
5 reactions.
The model file names no subsystems; reactions are grouped by the subsystem or pathway that their identifiers have in BiGG, VMH, KEGG or MetaCyc, so a group may be only a fragment of its pathway.

1. Dehydroshikimate dehydratase, EC 4.2.1.118
   3-Dehydroshikimate → 3,4-Dihydroxybenzoate + H2O  (cytosol)

2. Protocatechuate 3 4 dioxygenase, EC 1.13.11.3
   3,4-Dihydroxybenzoate + O2 → Cis,cis-Butadiene-1,2,4-tricarboxylate + 2 H+  (cytosol)

3. 3 carboxy cis cis muconate cycloisomerase, EC 5.5.1.2
   Cis,cis-Butadiene-1,2,4-tricarboxylate + H+ → 4-Carboxymuconolactone  (cytosol)

4. 3-oxoadipate enol-lactone hydrolase, EC 3.1.1.24
   5-Oxo-4,5-dihydrofuran-2-acetate + H2O → 3-Oxoadipate + H+  (cytosol)

5. 3-oxoadipate CoA-transferase, EC 2.8.3.6
   3-Oxoadipate + Succinyl-CoA → 3-Oxoadipyl-CoA + Succinate  (cytosol)